Naphthalene degradation in Mycoplasma agalactiae (strain PG2)
Subsystem of Path2Models BMID000000141876, a genome-scale metabolic model of Mycoplasma agalactiae (strain PG2). It holds 2 reactions and 3 genes.
The model assigns no subsystems; reactions are grouped by the KEGG pathway of their KEGG reaction, so a group may be only a fragment of its pathway. Arrows are two-way because the pipeline did not curate directions.

1. 1-hydroxymethylnaphthalene:NAD+ oxidoreductase, EC 1.1.1.1
   H(+) + NADH(2-) + 1-naphthaldehyde <=> (1-naphthyl)methanol + NAD(+)  (intracellular)
   Genes: MAG_RS01435 or MAG_RS02185 or MAG_RS02205

2. (2-naphthyl)methanol:NAD+ oxidoreductase, EC 1.1.1.1, 1.1.1.90
   H(+) + NADH(2-) + 2-naphthaldehyde <=> (2-naphthyl)methanol + NAD(+)  (intracellular)
   Genes: MAG_RS01435 or MAG_RS02185 or MAG_RS02205